blankName (saracardoso/Metabolic_Models): Glucocorticoid biosynthesis
Organism: Homo sapiens
11 reactions and 8 genes.

1. MAR01979, EC 1.1.1.145
   NAD+ + pregnenolone → H+ + NADH + pregn-5-ene-3,20-dione  (cytosol)
   Genes: HSD3B1 or HSD3B2
   Evidence: PMID 2243100, 2770297, 1944309, 12832414 Closed in the default model.

2. MAR01980, EC 5.3.3.1
   pregn-5-ene-3,20-dione → progesterone  (cytosol)
   Genes: HSD3B1 or HSD3B2
   Evidence: PMID 2243100, 2770297, 1944309, 12832414 Closed in the default model.

3. MAR01981, EC 1.14.99.9
   H+ + NADPH + O2 + progesterone → 17alpha-hydroxyprogesterone + H2O + NADP+  (cytosol)
   Genes: CYP17A1
   Evidence: PMID 10406467 Closed in the default model.

4. MAR01985, EC 1.14.99.-
   17alpha-hydroxyprogesterone + NADPH + O2 → 4-androstene-3,17-dione + acetate + H2O + NADP+  (cytosol)
   Genes: CYP17A1 or BCO2
   Evidence: PMID 7578007, 10049998, 10049998, 7578007 Closed in the default model.

5. MAR01988, EC 1.14.99.10
   17alpha-hydroxyprogesterone + H+ + NADPH + O2 → 11-deoxycortisol + H2O + NADP+  (cytosol)
   Genes: CYP21A2
   Evidence: PMID 3487786, 3038528 Closed in the default model.

6. MAR01987, EC 1.14.99.-
   17alpha-hydroxyprogesterone + NADPH + O2 ⇌ 4-androstene-3,17-dione + acetate + H2O + NADP+  (endoplasmic reticulum)
   Genes: CYP17A1 or BCO2
   Evidence: PMID 7578007, 10049998, 10049998, 7578007

7. MAR01995, EC 1.14.15.4
   11-deoxycortisol + H+ + NADPH + O2 → cortisol + H2O + NADP+  (mitochondria)
   Genes: CYP11B1 or CYP11B2
   Evidence: PMID 2592361, 1741400, 9536209 Closed in the default model.

8. MAR02000, EC 1.14.15.4, 1.14.99.-
   cortisol + H+ + 2 NADPH + O2 → 11beta-hydroxyandrost-4-ene-3,17-dione + acetate + 2 H2O + 2 NADP+  (mitochondria)
   Genes: CYP17A1 or CYP11B1 or CYP11B2 or BCO2
   Evidence: PMID 10049998

9. MAR01996, EC 1.1.1.146
   cortisol + NADP+ → cortisone + H+ + NADPH  (cytosol)
   Genes: HSD11B1
   Evidence: PMID 1885595

10. MAR01999, EC 1.14.15.4, 1.14.99.9
   cortisol + H+ + 2 NADPH + O2 → 11beta-hydroxyandrost-4-ene-3,17-dione + acetate + 2 H2O + 2 NADP+  (cytosol)
   Genes: CYP17A1 or CYP11B1 or CYP11B2 or BCO2
   Evidence: PMID 10049998

11. MAR02001, EC 1.14.15.4, 1.14.99.-
   cortisol + H+ + 2 NADPH + O2 → 11beta-hydroxyandrost-4-ene-3,17-dione + acetate + 2 H2O + 2 NADP+  (endoplasmic reticulum)
   Genes: CYP17A1 or CYP11B1 or CYP11B2 or BCO2
   Evidence: PMID 10049998